One subsystem of Path2Models BMID000000142669, a genome-scale metabolic model of Chamaesiphon minutus PCC 6605: 2 reactions and 4 genes.
The model assigns no subsystems; reactions are grouped by the KEGG pathway of their KEGG reaction, so a group may be only a fragment of its pathway. Arrows are two-way because the pipeline did not curate directions.

1. benzamide hydro-lyase, EC 4.2.1.84
   H2O + benzonitrile <-> benzamide  (intracellular)
   Genes: Cha6605_2558 or Cha6605_2559

2. Acylamide aminohydrolase, EC 3.5.1.13, 3.5.1.4, 3.5.5.1
   H2O + benzamide <-> NH4(+) + benzoate  (intracellular)
   Genes: Cha6605_0401 or Cha6605_5914

Subsystem: Aminobenzoate degradation